One subsystem of 698955.3 (emmamglass/bacterialvaginosis_interactions), a genome-scale metabolic model of Gardnerella vaginalis 55152: 9 reactions and 6 genes.
The model file names no subsystems; reactions are grouped by the subsystem or pathway that their identifiers have in BiGG, VMH, KEGG or MetaCyc, so a group may be only a fragment of its pathway.
Gene identifiers with a prefix, such as gvh:HMPREF9231_0649, appear to be sequence matches in KEGG and can belong to other species.

- Pantetheine + ATP <=> Phosphopantetheine + ADP + H+ in the cytosol. ATP:pantothenate 4'-phosphotransferase (EC 2.7.1.33, 2.7.1.34), encoded by gvh:HMPREF9231_0649.
- ATP + Phosphopantetheine => PPi + Dephospho-CoA in the cytosol. Pantetheine-Phosphate Adenylyltransferase (EC 2.7.7.3), encoded by gvh:HMPREF9231_0402.
- Dephospho-CoA + ATP => ADP + CoA + H+ in the cytosol. Dephospho-Coa Kinase (EC 2.7.1.24), encoded by gvg:HMPREF0421_20978.
- N-Pantothenoylcysteine + ATP <=> (R)-4'-Phosphopantothenoyl-L-cysteine + ADP + H+ in the cytosol. ATP:pantothenate 4'-phosphotransferase (EC 2.7.1.33), encoded by gvh:HMPREF9231_0649.
- Pantoate + NADP <=> 2-Dehydropantoate + NADPH + H+ in the cytosol. (R)-Pantoate:NADP+ 2-oxidoreductase (EC 1.1.1.169), encoded by gvh:HMPREF9231_0081.
- 2 Pyruvate + H+ => ALCTT + CO2 in the cytosol. Acetolactate Synthase (EC 2.2.1.6), encoded by gvh:HMPREF9231_0674.
- apo-ACP + CoA <=> ACP + Adenosine 3-5-bisphosphate in the cytosol. CoA:apo-[acyl-carrier-protein] pantetheinephosphotransferase (EC 2.7.8.-, 2.7.8.7), encoded by gvh:HMPREF9231_0309.
- H2O + Pantetheine <=> PAN + Cysteamine in the cytosol. (R)-pantetheine amidohydrolase (EC 3.5.1.92), no gene assigned.
- PAN + ATP <=> 4-phosphopantothenate + ADP + H+ in the cytosol. ATP:pantothenate 4'-phosphotransferase (EC 2.7.1.33), encoded by gvh:HMPREF9231_0649.

Subsystem: Pantothenate and CoA biosynthesis